blankName (saracardoso/Metabolic_Models): Transport reactions (part 10 of 21)
Organism: Homo sapiens
4034 reactions and 586 genes.

reaction | equation | compartment | EC | gene rule | PMID
MAR00335 | ATP [cytosol] + H2O [cytosol] + lignocerate [cytosol] → ADP [cytosol] + H+ [cytosol] + lignocerate [extracellular] + Pi [cytosol] | several | - | ABCA1 | 16858612
MAR08946 | lignocerate [extracellular] + Na+ [extracellular] → lignocerate [cytosol] + Na+ [cytosol] | several | 6.2.1.- | SLC27A6 or SLC27A1 or SLC27A3 or SLC27A4 | -
MAR09894: Lignocerate Transport by FATP | ATP [cytosol] + CoA [cytosol] + lignocerate [extracellular] → AMP [cytosol] + PPi [cytosol] + tetracosanoyl-CoA [cytosol] | several | - | SLC27A1 or SLC27A2 | -
MAR03019 | tetracosanoyl-CoA [cytosol] ⇌ tetracosanoyl-CoA [peroxisome] | several | - | ABCD1 | -
MAR06596: Transport of Lignocericyl Coenzyme A from Cytosol to Peroxisome. | ATP [cytosol] + H2O [cytosol] + tetracosanoyl-CoA [cytosol] → ADP [cytosol] + H+ [cytosol] + Pi [cytosol] + tetracosanoyl-CoA [peroxisome] | several | - | ABCD1 and ABCD2 | 17039367, 11248239, 18854420
MAR00396 | linoleate [extracellular] → linoleate [cytosol] | several | - | SLC27A6 or FABP3 or SLC27A1 or CD36 or SLC27A3 or FABP2 or FABP1 or FABP7 or FABP5 or SLC27A4 or FABP6 or FABP4 or FABP12 or FABP9 | 12883891, 12856180, 11023036, 1554704, 18021224, 4553030, 793184, 8725559, 8781017, 12739169 Closed in the default model.
MAR00399 | ATP [cytosol] + H2O [cytosol] + linoleate [cytosol] → ADP [cytosol] + H+ [cytosol] + linoleate [extracellular] + Pi [cytosol] | several | - | ABCA1 | 16858612 Closed in the default model.
MAR07152: Uptake of Linoleic Acid | ATP [cytosol] + CoA [cytosol] + linoleate [extracellular] → AMP [cytosol] + linoleoyl-CoA [cytosol] + PPi [cytosol] | several | - | SLC27A4 | 10518211, 20086080, 12856180, 26635907
MAR03013 | ATP [cytosol] + H2O [cytosol] + linoleoyl-CoA [cytosol] → ADP [cytosol] + H+ [cytosol] + linoleoyl-CoA [peroxisome] + Pi [cytosol] | several | - | IDH3G or PDZD4 or ABCD1 or SLC6A8 or PNCK or DUSP9 or SSR4 or SRPK3 or BCAP31 or PLXNB3 or L1CAM | 18619829
MAR02331: Transport Reaction | linoleoyl-CoA [cytosol] → linoleoyl-CoA [endoplasmic reticulum] | several | 2.3.1.15 | - | 17466261 Closed in the default model.
MAR00236 | margaric acid [extracellular] → margaric acid [cytosol] | several | - | SLC27A6 or FABP3 or SLC27A1 or CD36 or SLC27A3 or FABP2 or FABP1 or FABP7 or FABP5 or SLC27A4 or FABP6 or FABP4 or FABP12 or FABP9 | -
MAR00239 | ATP [cytosol] + H2O [cytosol] + margaric acid [cytosol] → ADP [cytosol] + H+ [cytosol] + margaric acid [extracellular] + Pi [cytosol] | several | - | ABCA1 | - Closed in the default model.
MAR00304 | mead acid [extracellular] → mead acid [cytosol] | several | - | SLC27A6 or FABP3 or SLC27A1 or CD36 or SLC27A3 or FABP2 or FABP1 or FABP7 or FABP5 or SLC27A4 or FABP6 or FABP4 or FABP12 or FABP9 | -
MAR00307 | ATP [cytosol] + H2O [cytosol] + mead acid [cytosol] → ADP [cytosol] + H+ [cytosol] + mead acid [extracellular] + Pi [cytosol] | several | - | ABCA1 | - Closed in the default model.
MAR00195 | myristic acid [extracellular] → myristic acid [cytosol] | several | - | SLC27A6 or FABP3 or SLC27A1 or CD36 or SLC27A3 or FABP2 or FABP1 or FABP7 or FABP5 or SLC27A4 or FABP6 or FABP4 or FABP12 or FABP9 | 12856180, 12883891, 11023036, 1554704, 18021224, 4553030, 793184, 8725559, 8781017, 12739169 Closed in the default model.
MAR00198 | ATP [cytosol] + H2O [cytosol] + myristic acid [cytosol] → ADP [cytosol] + H+ [cytosol] + myristic acid [extracellular] + Pi [cytosol] | several | - | ABCA1 | 16858612 Closed in the default model.
MAR08996: Uptake of Hexadecanoate | ATP [cytosol] + CoA [cytosol] + myristic acid [extracellular] → AMP [cytosol] + myristoyl-CoA [cytosol] + PPi [cytosol] | several | - | - | 10518211, 20086080, 12856180, 26635907
MAR00017 | SMCFA-blood-pool → 0.125 butyrate + 0.125 decanoic acid + 0.125 heptylic acid + 0.125 hexanoic acid + 0.125 nonanoic acid + 0.125 octanoic acid + 0.125 undecylic acid + 0.125 valeric acid | extracellular | - | - | - Closed in the default model.
MAR00179 | decanoic acid [extracellular] ⇌ decanoic acid [cytosol] | several | - | SLC27A6 or FABP3 or SLC27A1 or CD36 or SLC27A3 or FABP2 or FABP1 or FABP7 or FABP5 or SLC27A4 or FABP6 or FABP4 or FABP12 or FABP9 | 12856180, 12883891, 11023036, 1554704, 18021224, 4553030, 793184, 8725559, 8781017, 12739169
MAR02386: ATP-Binding Cassette (ABC) Tcdb:3.A.1.211.1 | ATP [cytosol] + decanoic acid [cytosol] + H2O [cytosol] → ADP [cytosol] + decanoic acid [extracellular] + H+ [cytosol] + Pi [cytosol] | several | 1.3.1.27 | ABCA1 | 16858612 Closed in the default model.
MAR00170 | heptylic acid [extracellular] → heptylic acid [cytosol] | several | - | SLC27A6 or FABP3 or SLC27A1 or CD36 or SLC27A3 or FABP2 or FABP1 or FABP7 or FABP5 or SLC27A4 or FABP6 or FABP4 or FABP12 or FABP9 | - Closed in the default model.
MAR00167 | hexanoic acid [extracellular] ⇌ hexanoic acid [cytosol] | several | - | SLC27A6 or FABP3 or SLC27A1 or CD36 or SLC27A3 or FABP2 or FABP1 or FABP7 or FABP5 or SLC27A4 or FABP6 or FABP4 or FABP12 or FABP9 | -
MAR00176 | nonanoic acid [extracellular] ⇌ nonanoic acid [cytosol] | several | - | SLC27A6 or FABP3 or SLC27A1 or CD36 or SLC27A3 or FABP2 or FABP1 or FABP7 or FABP5 or SLC27A4 or FABP6 or FABP4 or FABP12 or FABP9 | -
MAR00173 | octanoic acid [extracellular] ⇌ octanoic acid [cytosol] | several | - | SLC27A6 or FABP3 or SLC27A1 or CD36 or SLC27A3 or FABP2 or FABP1 or FABP7 or FABP5 or SLC27A4 or FABP6 or FABP4 or FABP12 or FABP9 | -
MAR00183 | undecylic acid [extracellular] → undecylic acid [cytosol] | several | - | SLC27A6 or FABP3 or SLC27A1 or CD36 or SLC27A3 or FABP2 or FABP1 or FABP7 or FABP5 or SLC27A4 or FABP6 or FABP4 or FABP12 or FABP9 | - Closed in the default model.
MAR00164 | valeric acid [extracellular] ⇌ valeric acid [cytosol] | several | - | SLC27A6 or FABP3 or SLC27A1 or CD36 or SLC27A3 or FABP2 or FABP1 or FABP7 or FABP5 or SLC27A4 or FABP6 or FABP4 or FABP12 or FABP9 | -
MAR00440 | phytanic acid [extracellular] → phytanic acid [cytosol] | several | - | - | -
MAR03478 | phytanic acid [cytosol] → phytanic acid [peroxisome] | several | - | - | -
MAR00470 | ATP [cytosol] + bile-PC pool [cytosol] + H2O [cytosol] → ADP [cytosol] + bile-PC pool [extracellular] + H+ [cytosol] + Pi [cytosol] | several | - | ABCB4 | 12663868, 16622704, 17404808
MAR00770 | glucosylceramide pool [cytosol] ⇌ glucosylceramide pool [extracellular] | several | - | GLTP | -
MAR12055: Endocytosis of Glucosylceramide | ATP [Golgi apparatus] + glucosylceramide pool [extracellular] + H2O [Golgi apparatus] → ADP [Golgi apparatus] + glucosylceramide pool [Golgi apparatus] + H+ [Golgi apparatus] + Pi [Golgi apparatus] | several | - | - | - Closed in the default model.
MAR08146 | glucosylceramide pool [cytosol] ⇌ glucosylceramide pool [Golgi apparatus] | several | - | CERT1 | -
MAR12054: Vesicle Transport of Glucosylceramide from Golgi to Extracellular | glucosylceramide pool [Golgi apparatus] → glucosylceramide pool [extracellular] | several | - | - | - Closed in the default model.
MAR12056: Endocytosis of Glucosylceramide | ATP [lysosome] + glucosylceramide pool [extracellular] + H2O [lysosome] → ADP [lysosome] + glucosylceramide pool [lysosome] + H+ [lysosome] + Pi [lysosome] | several | - | - | - Closed in the default model.
MAR00769 | glucosylceramide pool [cytosol] ⇌ glucosylceramide pool [lysosome] | several | - | - | -
MAR00782 | sphingosine-1-phosphate [cytosol] ⇌ sphingosine-1-phosphate [extracellular] | several | - | - | -
MAR03858 | D-lactate [extracellular] + H+ [extracellular] → D-lactate [cytosol] + H+ [cytosol] | several | - | SLC16A8 or SLC16A6 or SLC16A7 or SLC16A3 or SLC16A1 or SLC16A4 or SLC16A5 | -
MAR08513 | D-lactate [cytosol] + H+ [cytosol] ⇌ D-lactate [mitochondria] + H+ [mitochondria] | several | - | SLC16A1 | -
MAR03959 | O2- [cytosol] → O2- [extracellular] | several | - | - | - Closed in the default model.
MAR03964 | ATP + H2O → ADP + H+ + Pi | cytosol | - | - | - Closed in the default model.
MAR04062 | pyridoxal [cytosol] ⇌ pyridoxal [extracellular] | several | - | - | 14977409, 4469603
MAR04063 | pyridoxal-phosphate [cytosol] ⇌ pyridoxal-phosphate [extracellular] | several | - | - | 14977409
MAR04249 | xanthurenate [cytosol] ⇌ xanthurenate [extracellular] | several | - | - | 18124509, 6027578
MAR04432 | methylimidazoleacetic acid [cytosol] ⇌ methylimidazoleacetic acid [extracellular] | several | - | - | -
MAR04847 | adenine [cytosol] ⇌ adenine [extracellular] | several | - | SLC29A2 | 12838422, 168203, 3728675, 8438778, 12006583, 14747464, 16595656, 17187757, 17279066, 6778226, 7479738, 7419607, 1260500
MAR04848 | hypoxanthine [cytosol] ⇌ hypoxanthine [extracellular] | several | - | SLC29A2 | 12838422, 168203, 3728675, 8438778, 12006583, 14747464, 16595656, 17187757, 17279066, 6778226, 7479738, 7419607, 1260500
MAR04873 | NH3 [cytosol] → NH3 [extracellular] | several | - | RHAG | 3888072 Closed in the default model.
MAR04882 | uracil [cytosol] ⇌ uracil [extracellular] | several | - | SLC29A2 | 12838422, 168203, 3728675, 8438778, 12006583, 14747464, 16595656, 17187757, 17279066, 6778226, 7479738, 7419607, 1260500
MAR04885 | H2O [cytosol] ⇌ H2O [extracellular] | several | - | AQP6 or SLC5A1 or AQP8 or AQP10 or AQP5 or AQP7 or AQP3 or AQP2 or AQP4 or AQP1 or AQP7B | 3888072, 4684694
MAR04896 | O2 [cytosol] → O2 [extracellular] | several | - | - | - Closed in the default model.
MAR04910 | 3 Na+ [extracellular] + Pi [extracellular] → 3 Na+ [cytosol] + Pi [cytosol] | several | - | SLC17A2 or SLC17A3 or SLC17A1 or SLC34A1 or SLC17A4 or SLC34A2 | 12750889, 12759754, 12806205, 12811560 Closed in the default model.
MAR04911 | 3 Na+ [extracellular] + 2 Pi [extracellular] → 3 Na+ [cytosol] + 2 Pi [cytosol] | several | - | SLC20A1 or SLC20A2 | -
MAR04912 | 2 Na+ [extracellular] + Pi [extracellular] → 2 Na+ [cytosol] + Pi [cytosol] | several | - | SLC20A1 or SLC20A2 or SLC34A3 | - Closed in the default model.
MAR04919 | CO2 [cytosol] ⇌ CO2 [extracellular] | several | - | - | 3888072, 911815
MAR04938 | 3 Na+ [extracellular] + succinate [extracellular] → 3 Na+ [cytosol] + succinate [cytosol] | several | - | SLC13A3 | 12739168, 12915942 Closed in the default model.
MAR04939 | 2 Na+ [extracellular] + succinate [extracellular] → 2 Na+ [cytosol] + succinate [cytosol] | several | - | SLC13A2 | -
MAR04947 | UTP [cytosol] ⇌ UTP [extracellular] | several | - | - | 179827, 9305892
MAR04948 | acetaldehyde [cytosol] ⇌ acetaldehyde [extracellular] | several | - | - | -
MAR04949 | urea [cytosol] ⇌ urea [extracellular] | several | - | AQP9 or SLC14A2 or SLC14A1 | 10505683, 10747366, 11546670, 12571750, 12856182, 8514890, 9124577
MAR04969 | nicotinamide [cytosol] ⇌ nicotinamide [extracellular] | several | - | - | 17928533
MAR04980 | thymine [cytosol] ⇌ thymine [extracellular] | several | - | SLC29A2 | 12838422, 168203, 3728675, 8438778, 12006583, 14747464, 16595656, 17187757, 17279066, 6778226, 7479738, 7419607, 1260500
MAR04985 | guanine [cytosol] → guanine [extracellular] | several | - | SLC29A2 | 12838422, 168203, 3728675, 8438778, 12006583, 14747464, 16595656, 17187757, 17279066, 6778226, 7479738, 7419607, 1260500 Closed in the default model.
MAR04990 | H2S [cytosol] ⇌ H2S [extracellular] | several | - | - | -
MAR04993 | pyridoxine [cytosol] ⇌ pyridoxine [extracellular] | several | - | - | 14977409
MAR04994 | spermidine [cytosol] ⇌ spermidine [extracellular] | several | - | SLC22A1 | 1526979
MAR04996 | glucosamine [extracellular] → glucosamine [cytosol] | several | - | SLC2A1 or SLC2A2 or SLC2A4 | 12750891
MAR05000 | ethanol [cytosol] ⇌ ethanol [extracellular] | several | - | - | -
MAR05002 | ribitol [cytosol] ⇌ ribitol [extracellular] | several | - | - | 15234337
MAR05005 | bilirubin [extracellular] + Na+ [extracellular] → bilirubin [cytosol] + Na+ [cytosol] | several | - | CP | 11023036, 1554704, 18021224, 4553030, 8725559 Closed in the default model.
MAR05009 | NO [cytosol] ⇌ NO [extracellular] | several | - | - | -
MAR05010 | pyridoxamine [cytosol] ⇌ pyridoxamine [extracellular] | several | - | - | 14977409
MAR05011 | methylglyoxal [cytosol] ⇌ methylglyoxal [extracellular] | several | - | - | -
MAR05020 | D-3-amino-isobutanoate [cytosol] → D-3-amino-isobutanoate [extracellular] | several | - | - | -
MAR05023 | NH4+ [cytosol] → NH4+ [extracellular] | several | - | RHAG | - Closed in the default model.
MAR05198 | albumin [cytosol] → albumin [extracellular] | several | - | - | 15843442, 2396980, 3578517, 9160046 Closed in the default model.
MAR05197 | albumin [extracellular] → albumin [lysosome] | several | - | - | 15843442, 2396980, 3578517, 9160046 Closed in the default model.
MAR05200 | antichymotrypsin [cytosol] → antichymotrypsin [extracellular] | several | - | - | - Closed in the default model.
MAR05199 | antichymotrypsin [extracellular] → antichymotrypsin [lysosome] | several | - | - | - Closed in the default model.
MAR05202 | antitrypsin [cytosol] → antitrypsin [extracellular] | several | - | - | 12023832, 15843442, 2396980, 3578517, 7544533, 9160046 Closed in the default model.
MAR05201 | antitrypsin [extracellular] → antitrypsin [lysosome] | several | - | - | 12023832, 15843442, 2396980, 3578517, 7544533, 9160046 Closed in the default model.
MAR05206 | apoA1 [cytosol] → apoA1 [extracellular] | several | - | - | 15976321, 16680030 Closed in the default model.
MAR05204 | apoA1 [extracellular] → apoA1 [lysosome] | several | - | - | 12006608 Closed in the default model.
MAR05213 | fibrinogen [cytosol] → fibrinogen [extracellular] | several | - | - | 10766195, 11460506, 18676163, 2695254 Closed in the default model.
MAR05212 | fibrinogen [extracellular] → fibrinogen [lysosome] | several | - | - | 10766195, 11460506, 18676163, 2695254 Closed in the default model.
MAR05215 | haptoglobin [cytosol] → haptoglobin [extracellular] | several | - | - | - Closed in the default model.
MAR05214 | haptoglobin [extracellular] → haptoglobin [lysosome] | several | - | - | - Closed in the default model.
MAR05216 | plasminogen [cytosol] → plasminogen [extracellular] | several | - | - | - Closed in the default model.
MAR05217 | plasminogen [extracellular] → plasminogen [lysosome] | several | - | - | - Closed in the default model.
MAR05219 | prothrombin [cytosol] → prothrombin [extracellular] | several | - | - | - Closed in the default model.
MAR05218 | prothrombin [extracellular] → prothrombin [lysosome] | several | - | - | - Closed in the default model.
MAR05221 | MAM00186c [cytosol] ⇌ MAM00186s [extracellular] | several | - | - | -
MAR05220 | MAM00186s [extracellular] → MAM00186l [lysosome] | several | - | - | - Closed in the default model.
MAR05231 | LPL [cytosol] → LPL [extracellular] | several | - | - | - Closed in the default model.
MAR05232 | HDL remnant [extracellular] → HDL remnant [lysosome] | several | - | - | - Closed in the default model.
MAR05236 | HDL [endoplasmic reticulum] → HDL [extracellular] | several | - | - | - Closed in the default model.
MAR05237 | LDL remnant [extracellular] → LDL remnant [lysosome] | several | - | - | -
MAR05240 | LDL [endoplasmic reticulum] → LDL [extracellular] | several | - | - | - Closed in the default model.
MAR05246 | chylomicron remnant [extracellular] → chylomicron remnant [lysosome] | several | - | LDLR | -
MAR05295 | ATP [cytosol] + H2O [cytosol] + K+ [extracellular] + Na+ [cytosol] → ADP [cytosol] + H+ [cytosol] + K+ [cytosol] + Na+ [extracellular] + Pi [cytosol] | several | 3.6.3.9 | (ATP1B4 and FXYD2 and ATP1A1) or (ATP1A2 and ATP1B2 and FXYD2) or (ATP1A2 and ATP1B3 and FXYD2) or (ATP1B4 and ATP1A3 and FXYD2) or (ATP1A3 and FXYD2 and ATP1B1) or (ATP1A3 and ATP1B2 and FXYD2) or (ATP1B3 and ATP1A3 and FXYD2) or (ATP1B4 and ATP1A4 and FXYD2) or (ATP1A4 and FXYD2 and ATP1B1) or (ATP1B2 and ATP1A4 and FXYD2) or (ATP1B3 and ATP1A4 and FXYD2) or (FXYD2 and ATP1B1 and ATP1A1) or (ATP1B2 and FXYD2 and ATP1A1) or (ATP1B3 and FXYD2 and ATP1A1) or (ATP1A2 and ATP1B4 and FXYD2) or (ATP1A2 and FXYD2 and ATP1B1) | 2835623, 6258180 Closed in the default model.
MAR05296 | methanol [cytosol] ⇌ methanol [extracellular] | several | - | - | -
MAR05303 | ATP [cytosol] ⇌ ATP [extracellular] | several | - | - | 10913128, 11147574, 11557556, 12269403, 14613890, 15210701, 15958381, 17124168, 179827, 18697206, 3031070, 3244197, 9305892
MAR05413 | H+ [extracellular] + Pi [extracellular] → H+ [cytosol] + Pi [cytosol] | several | - | SLC20A1 or SLC20A2 | -
MAR05429 | ATP [cytosol] + H2O [cytosol] + 2 K+ [extracellular] + 3 Na+ [cytosol] → ADP [cytosol] + H+ [cytosol] + 2 K+ [cytosol] + 3 Na+ [extracellular] + Pi [cytosol] | several | - | (ATP1B4 and FXYD2 and ATP1A1) or (ATP1A2 and ATP1B2 and FXYD2) or (ATP1A2 and ATP1B3 and FXYD2) or (ATP1B4 and ATP1A3 and FXYD2) or (ATP1A3 and FXYD2 and ATP1B1) or (ATP1A3 and ATP1B2 and FXYD2) or (ATP1B3 and ATP1A3 and FXYD2) or (ATP1B4 and ATP1A4 and FXYD2) or (ATP1A4 and FXYD2 and ATP1B1) or (ATP1B2 and ATP1A4 and FXYD2) or (ATP1B3 and ATP1A4 and FXYD2) or (FXYD2 and ATP1B1 and ATP1A1) or (ATP1B2 and FXYD2 and ATP1A1) or (ATP1B3 and FXYD2 and ATP1A1) or (ATP1A2 and ATP1B4 and FXYD2) or (ATP1A2 and FXYD2 and ATP1B1) | - Closed in the default model.
MAR05430 | H+ [cytosol] + Na+ [extracellular] → H+ [extracellular] + Na+ [cytosol] | several | - | SLC9A3 or SLC9A1 or SLC9A2 or SLC9A5 or SLC9A4 or SLC9A9 | - Closed in the default model.
MAR05433 | K+ [cytosol] → K+ [extracellular] | several | - | (ABCC8 and KCNJ8) or (ABCC9 and KCNJ8) or (ABCC8 and KCNJ11) or (ABCC9 and KCNJ11) | - Closed in the default model.
MAR05435 | 2 Na+ [extracellular] + taurolithocholate [extracellular] → 2 Na+ [cytosol] + taurolithocholate [cytosol] | several | - | SLC10A1 or SLC10A2 | 11076396, 11819755, 17404808, 6384004 Closed in the default model.
MAR05436 | glycolithocholate [extracellular] + 2 Na+ [extracellular] → glycolithocholate [cytosol] + 2 Na+ [cytosol] | several | - | SLC10A1 or SLC10A2 | 11076396, 11819755, 17404808, 6384004
MAR05437 | 2 Na+ [extracellular] + tauroursodeoxycholate [extracellular] → 2 Na+ [cytosol] + tauroursodeoxycholate [cytosol] | several | - | SLC10A1 or SLC10A2 | 11076396, 11819755, 17404808, 6384004 Closed in the default model.
MAR05438 | glycoursodeoxycholate [extracellular] + 2 Na+ [extracellular] → glycoursodeoxycholate [cytosol] + 2 Na+ [cytosol] | several | - | SLC10A1 or SLC10A2 | 11076396, 11819755, 17404808, 6384004 Closed in the default model.
MAR05440 | bilirubin [extracellular] → bilirubin [cytosol] | several | - | - | 12883891, 12856180, 11023036, 1554704, 18021224, 4553030, 793184, 8725559, 8781017, 12739169 Closed in the default model.
MAR05993 | citrate [extracellular] + H+ [extracellular] → citrate [cytosol] + H+ [cytosol] | several | - | - | - Closed in the default model.
MAR05994 | citrate [extracellular] + Na+ [extracellular] → citrate [cytosol] + Na+ [cytosol] | several | - | SLC13A2 or SLC13A5 | - Closed in the default model.
MAR05995 | citrate [extracellular] + 2 Na+ [extracellular] → citrate [cytosol] + 2 Na+ [cytosol] | several | - | SLC13A2 | -
MAR05996 | citrate [extracellular] + 3 Na+ [extracellular] → citrate [cytosol] + 3 Na+ [cytosol] | several | - | SLC7A6 or SLC13A3 | 12739168, 12915942 Closed in the default model.
MAR05997 | citrate [extracellular] + 4 Na+ [extracellular] → citrate [cytosol] + 4 Na+ [cytosol] | several | - | SLC13A5 | 12915942 Closed in the default model.
MAR06057 | Na+ [extracellular] + Pi [extracellular] → Na+ [cytosol] + Pi [cytosol] | several | - | SLC17A1 | 12811560 Closed in the default model.
MAR06247 | prostaglandin F2alpha [extracellular] → prostaglandin F2alpha [cytosol] | several | - | SLC22A2 or SLC22A3 or SLCO2A1 or SLC22A1 | 12883891, 12856180, 11023036, 1554704, 18021224, 4553030, 793184, 8725559, 8781017, 12739169
MAR06252 | 20-hydroxy-arachidonate [cytosol] → 20-hydroxy-arachidonate [extracellular] | several | - | - | 12883891, 12856180, 11023036, 1554704, 18021224, 4553030, 793184, 8725559, 8781017, 12739169 Closed in the default model.
MAR06266 | prostaglandin D2 [extracellular] → prostaglandin D2 [cytosol] | several | - | SLCO2A1 | 12883891, 12856180, 11023036, 1554704, 18021224, 4553030, 793184, 8725559, 8781017, 12739169 Closed in the default model.
MAR06406 | ATP [cytosol] + H2O [cytosol] + lipoic acid [extracellular] + 2 Na+ [extracellular] → ADP [cytosol] + H+ [cytosol] + lipoic acid [cytosol] + 2 Na+ [cytosol] + Pi [cytosol] | several | - | SLC5A6 | 16415531
MAR06424 | alpha-tocotrienol [cytosol] ⇌ alpha-tocotrienol [extracellular] | several | - | - | -
MAR06439 | gamma-tocotrienol [extracellular] → gamma-tocotrienol [cytosol] | several | - | - | - Closed in the default model.
MAR06440 | gamma-tocotrienol [cytosol] → gamma-tocotrienol [endoplasmic reticulum] | several | - | - | - Closed in the default model.
MAR06462 | gamma-tocopherol [cytosol] ⇌ gamma-tocopherol [extracellular] | several | - | - | -
MAR06474 | alpha-tocopherol [cytosol] ⇌ alpha-tocopherol [extracellular] | several | - | NPC1L1 and SCARB1 | -
MAR06512 | FAD [cytosol] ⇌ FAD [extracellular] | several | - | MTREX or PHPT1 or MTMR1 or PLPP1 or TRNT1 or MTMR2 or SGPP1 or MTMR6 or PLPP2 or PLPP3 or SGPP2 | 14977409, 17466261
MAR06516 | hydrogen-cyanide [cytosol] ⇌ hydrogen-cyanide [extracellular] | several | - | - | -
MAR06628 | retinol [extracellular] → retinol [cytosol] | several | - | (RBP1 and STRA6 and RBP4) or (RBP2 and STRA6 and RBP4) | -
MAR06629 | retinol [cytosol] ⇌ retinol [endoplasmic reticulum] | several | - | - | -
MAR07109 | benzo[a]pyrene [extracellular] → benzo[a]pyrene [cytosol] | several | - | - | - Closed in the default model.
MAR07111 | naphthalene [extracellular] → naphthalene [cytosol] | several | - | - | - Closed in the default model.
MAR07113 | aflatoxin B1 [extracellular] → aflatoxin B1 [cytosol] | several | - | - | - Closed in the default model.
MAR07115 | trichloroethene [extracellular] → trichloroethene [cytosol] | several | - | - | - Closed in the default model.
MAR07117 | bromobenzene [extracellular] → bromobenzene [cytosol] | several | - | - | - Closed in the default model.
MAR07119 | 7,12-dimethylbenz[a]anthracene [extracellular] → 7,12-dimethylbenz[a]anthracene [cytosol] | several | - | - | - Closed in the default model.
MAR07121 | 4-(n-nitrosomethylamino)-1-(3-pyridyl)-1-butanone [extracellular] → 4-(n-nitrosomethylamino)-1-(3-pyridyl)-1-butanone [cytosol] | several | - | - | -
MAR07123 | 1-nitronaphthalene [extracellular] → 1-nitronaphthalene [cytosol] | several | - | - | - Closed in the default model.
MAR07125 | 1,1-dichloroethylene [extracellular] → 1,1-dichloroethylene [cytosol] | several | - | - | - Closed in the default model.
MAR07127 | 1,2-dibromoethane [extracellular] → 1,2-dibromoethane [cytosol] | several | - | - | - Closed in the default model.
MAR07223 | heparan sulfate proteoglycan [Golgi apparatus] → heparan sulfate proteoglycan [extracellular] | several | - | - | -
MAR07224 | heparan sulfate proteoglycan [extracellular] → heparan sulfate proteoglycan [lysosome] | several | - | - | -
MAR07253 | xylitol [cytosol] ⇌ xylitol [extracellular] | several | - | - | -
MAR07372 | keratan sulfate I [Golgi apparatus] → keratan sulfate I [extracellular] | several | - | - | -
MAR07374 | keratan sulfate I [extracellular] → keratan sulfate I [lysosome] | several | - | - | -
MAR07453 | keratan sulfate II (core 2-linked) [Golgi apparatus] → keratan sulfate II (core 2-linked) [extracellular] | several | - | - | -
MAR07454 | keratan sulfate II (core 2-linked) [extracellular] → keratan sulfate II (core 2-linked) [lysosome] | several | - | - | -
MAR07482 | keratan sulfate II (core 4-linked) [Golgi apparatus] → keratan sulfate II (core 4-linked) [extracellular] | several | - | - | -
MAR07483 | keratan sulfate II (core 4-linked) [extracellular] → keratan sulfate II (core 4-linked) [lysosome] | several | - | - | -
MAR07499 | chondroitin sulfate A (GalNAc4S-GlcA) proteoglycan [Golgi apparatus] → chondroitin sulfate A (GalNAc4S-GlcA) proteoglycan [extracellular] | several | - | SLC29A2 | -
MAR07500 | chondroitin sulfate A (GalNAc4S-GlcA) proteoglycan [extracellular] → chondroitin sulfate A (GalNAc4S-GlcA) proteoglycan [lysosome] | several | - | - | -
MAR07511 | chondroitin sulfate B - dermatan sulfate (IdoA2S-GalNAc4S) proteoglycan [Golgi apparatus] → chondroitin sulfate B - dermatan sulfate (IdoA2S-GalNAc4S) proteoglycan [extracellular] | several | - | - | -
MAR07512 | chondroitin sulfate B - dermatan sulfate (IdoA2S-GalNAc4S) proteoglycan [extracellular] → chondroitin sulfate B - dermatan sulfate (IdoA2S-GalNAc4S) proteoglycan [lysosome] | several | - | - | -
MAR07523 | chondroitin sulfate C (GalNAc6S-GlcA) proteoglycan [Golgi apparatus] → chondroitin sulfate C (GalNAc6S-GlcA) proteoglycan [extracellular] | several | - | - | -
MAR07524 | chondroitin sulfate C (GalNAc6S-GlcA) proteoglycan [extracellular] → chondroitin sulfate C (GalNAc6S-GlcA) proteoglycan [lysosome] | several | - | - | -
MAR07539 | chondroitin sulfate D (GlcNAc6S-GlcA2S) proteoglycan [Golgi apparatus] → chondroitin sulfate D (GlcNAc6S-GlcA2S) proteoglycan [extracellular] | several | - | - | -
MAR07540 | chondroitin sulfate D (GlcNAc6S-GlcA2S) proteoglycan [extracellular] → chondroitin sulfate D (GlcNAc6S-GlcA2S) proteoglycan [lysosome] | several | - | - | -
MAR07555 | chondroitin sulfate E (GalNAc4,6diS-GlcA) proteoglycan [Golgi apparatus] → chondroitin sulfate E (GalNAc4,6diS-GlcA) proteoglycan [extracellular] | several | - | - | -
MAR07556 | chondroitin sulfate E (GalNAc4,6diS-GlcA) proteoglycan [extracellular] → chondroitin sulfate E (GalNAc4,6diS-GlcA) proteoglycan [lysosome] | several | - | - | -
MAR07579 | PA6 [Golgi apparatus] → PA6 [extracellular] | several | - | - | - Closed in the default model.
MAR07581 | PA6 [extracellular] → PA6 [lysosome] | several | - | - | -
MAR07583 | n2m2nmasn [Golgi apparatus] ⇌ n2m2nmasn [extracellular] | several | - | - | -
MAR07584 | n2m2nmasn [extracellular] → n2m2nmasn [lysosome] | several | - | - | -
MAR07608 | 2-acetyl-1-alkyl-sn-glycero-3-phosphocholine [cytosol] ⇌ 2-acetyl-1-alkyl-sn-glycero-3-phosphocholine [extracellular] | several | - | - | -
MAR07609 | 1-organyl-2-lyso-sn-glycero-3-phosphocholine [cytosol] → 1-organyl-2-lyso-sn-glycero-3-phosphocholine [extracellular] | several | - | - | - Closed in the default model.
MAR07634 | 3 5-hydroxy-L-tryptophan [cytosol] + 2 ATP [cytosol] + 2 H2O [cytosol] → 3 5-hydroxy-L-tryptophan [extracellular] + 2 ADP [cytosol] + 2 H+ [cytosol] + 2 Pi [cytosol] | several | - | SLC18A1 or SLC18A2 | -
MAR07635 | 3 adrenaline [cytosol] + 2 ATP [cytosol] + 2 H2O [cytosol] → 2 ADP [cytosol] + 3 adrenaline [extracellular] + 2 H+ [cytosol] + 2 Pi [cytosol] | several | - | SLC18A1 or SLC18A2 | -
MAR07679 | 1-methylnicotinamide [cytosol] + ATP [cytosol] + H2O [cytosol] → 1-methylnicotinamide [extracellular] + ADP [cytosol] + H+ [cytosol] + Pi [cytosol] | several | - | - | - Closed in the default model.
MAR09618 | 1-methylnicotinamide [cytosol] ⇌ 1-methylnicotinamide [extracellular] | several | - | SLC22A2 or SLC22A1 | -
MAR07680 | cys-gly [extracellular] + 2 H+ [extracellular] → cys-gly [cytosol] + 2 H+ [cytosol] | several | - | SLC15A1 or SLC15A2 | - Closed in the default model.
MAR07690 | PNP [cytosol] → PNP [extracellular] | several | - | - | - Closed in the default model.
MAR07691 | ATP [cytosol] + cAMP [cytosol] + H2O [cytosol] → ADP [cytosol] + cAMP [extracellular] + H+ [cytosol] + Pi [cytosol] | several | - | ABCC5 or ABCC11 or ABCC4 | -
MAR07692 | ATP [cytosol] + cGMP [cytosol] + H2O [cytosol] → ADP [cytosol] + cGMP [extracellular] + H+ [cytosol] + Pi [cytosol] | several | - | ABCC5 or ABCC11 or ABCC4 | -
MAR07735 | heme [cytosol] → heme [extracellular] | several | - | SLC46A1 | 17129779 Closed in the default model.
MAR07774 | NAD+ [cytosol] → NAD+ [extracellular] | several | - | - | -
MAR07781 | ADP [cytosol] → ADP [extracellular] | several | - | - | - Closed in the default model.
MAR07787 | CTP [cytosol] → CTP [extracellular] | several | - | - | - Closed in the default model.
MAR07798 | CO [cytosol] ⇌ CO [extracellular] | several | - | - | -
MAR07896 | ethanolamine [cytosol] ⇌ ethanolamine [extracellular] | several | - | - | -
MAR07898 | ITP [cytosol] ⇌ ITP [extracellular] | several | - | - | -
MAR07900 | dITP [cytosol] ⇌ dITP [extracellular] | several | - | - | -
MAR07903 | malonate [cytosol] → malonate [extracellular] | several | - | - | - Closed in the default model.
MAR07904 | Na+ [extracellular] + selenate [extracellular] → Na+ [cytosol] + selenate [cytosol] | several | - | SLC13A1 | -
MAR07905 | ADP-ribose [cytosol] ⇌ ADP-ribose [extracellular] | several | - | CD38 | -
MAR07906 | dihydroneopterin [cytosol] → dihydroneopterin [extracellular] | several | - | - | - Closed in the default model.
MAR07961 | 6beta-hydroxytestosterone [cytosol] → 6beta-hydroxytestosterone [extracellular] | several | - | - | - Closed in the default model.
MAR07964 | ATP [cytosol] + estrone-glucuronide [cytosol] + H2O [cytosol] → ADP [cytosol] + estrone-glucuronide [extracellular] + H+ [cytosol] + Pi [cytosol] | several | - | ABCC3 | -
MAR07967 | androsterone-glucuronide [cytosol] + ATP [cytosol] + H2O [cytosol] → ADP [cytosol] + androsterone-glucuronide [extracellular] + H+ [cytosol] + Pi [cytosol] | several | - | ABCC1 | -
MAR07975 | 5alpha-dihydrotestosterone-sulfate [cytosol] ⇌ 5alpha-dihydrotestosterone-sulfate [extracellular] | several | - | - | -
MAR07979 | testosterone sulfate [cytosol] → testosterone sulfate [extracellular] | several | - | - | - Closed in the default model.
MAR07982 | ATP [cytosol] + etiocholan-3alpha-ol-17-one 3-glucuronide [cytosol] + H2O [cytosol] → ADP [cytosol] + etiocholan-3alpha-ol-17-one 3-glucuronide [extracellular] + H+ [cytosol] + Pi [cytosol] | several | - | ABCC1 | -
MAR07986 | 16-glucuronide-estriol [cytosol] + ATP [cytosol] + H2O [cytosol] → 16-glucuronide-estriol [extracellular] + ADP [cytosol] + H+ [cytosol] + Pi [cytosol] | several | - | ABCC1 | -
MAR07990 | 5alpha-dihydrotestosterone-glucuronide [cytosol] + ATP [cytosol] + H2O [cytosol] → 5alpha-dihydrotestosterone-glucuronide [extracellular] + ADP [cytosol] + H+ [cytosol] + Pi [cytosol] | several | - | ABCC1 | -
MAR07994 | vitamin D2 [cytosol] ⇌ vitamin D2 [extracellular] | several | - | - | -
MAR07997 | 25-hydroxyvitamin D2 [cytosol] ⇌ 25-hydroxyvitamin D2 [extracellular] | several | - | - | -
MAR08010 | calcidiol [cytosol] ⇌ calcidiol [extracellular] | several | - | - | -
MAR08023 | [protein]-L-lysine [cytosol] → [protein]-L-lysine [extracellular] | several | - | - | - Closed in the default model.
MAR01597: Peptide (Lysine) Nuclear Transport via Diffusion | [protein]-L-lysine [extracellular] ⇌ [protein]-L-lysine [nucleus] | several | 3.1.4.17 | - | -
MAR08031 | debrisoquin [cytosol] ⇌ debrisoquin [extracellular] | several | - | SLC22A2 | -
MAR08033 | 4-hydroxy-debrisoquine [cytosol] ⇌ 4-hydroxy-debrisoquine [extracellular] | several | - | - | -
MAR08035 | 4-nitrocatechol [cytosol] → 4-nitrocatechol [extracellular] | several | - | - | - Closed in the default model.
MAR08039 | coumarin [cytosol] → coumarin [extracellular] | several | - | - | - Closed in the default model.
MAR08041 | umbelliferone [cytosol] → umbelliferone [extracellular] | several | - | - | - Closed in the default model.
MAR08042 | antipyrine [cytosol] → antipyrine [extracellular] | several | - | - | - Closed in the default model.
MAR08044 | edaravone [cytosol] → edaravone [extracellular] | several | - | - | - Closed in the default model.
MAR08045 | omeprazole [cytosol] ⇌ omeprazole [extracellular] | several | - | - | -
MAR08047 | 5-hydroxy-omeprazole [cytosol] ⇌ 5-hydroxy-omeprazole [extracellular] | several | - | - | -
MAR08048 | paclitaxel [cytosol] → paclitaxel [extracellular] | several | - | - | - Closed in the default model.
MAR08050 | 6-hydroxypaclitaxel [cytosol] → 6-hydroxypaclitaxel [extracellular] | several | - | - | - Closed in the default model.
MAR08051 | tolbutamide [cytosol] → tolbutamide [extracellular] | several | - | - | - Closed in the default model.
MAR08053 | 4-hydroxy-tolbutamide [cytosol] → 4-hydroxy-tolbutamide [extracellular] | several | - | - | - Closed in the default model.
MAR08054 | nifedipine [cytosol] → nifedipine [extracellular] | several | - | - | - Closed in the default model.
MAR08056 | hydroxy-nifedipine [cytosol] → hydroxy-nifedipine [extracellular] | several | - | - | - Closed in the default model.
MAR08057 | ebastine [cytosol] → ebastine [extracellular] | several | - | - | - Closed in the default model.
MAR08061 | hydroxylated-ebastine [cytosol] → hydroxylated-ebastine [extracellular] | several | - | - | - Closed in the default model.
MAR08073 | deoxyribose [cytosol] → deoxyribose [extracellular] | several | - | - | - Closed in the default model.
MAR08079 | 2-methylcitrate [cytosol] ⇌ 2-methylcitrate [extracellular] | several | - | - | -
MAR08080 | 3,4-dihydroxyphenylethyleneglycol [cytosol] ⇌ 3,4-dihydroxyphenylethyleneglycol [extracellular] | several | - | - | -
MAR08095 | norepinephrine sulfate [cytosol] → norepinephrine sulfate [extracellular] | several | - | - | -
MAR08101 | 4-nitrophenyl-sulfate [cytosol] → 4-nitrophenyl-sulfate [extracellular] | several | - | - | - Closed in the default model.
MAR08103 | 4-pyridoxate [cytosol] + ATP [cytosol] + H2O [cytosol] → 4-pyridoxate [extracellular] + ADP [cytosol] + H+ [cytosol] + Pi [cytosol] | several | - | - | -
MAR08104 | 5-alpha-dihydrotestosterone [cytosol] ⇌ 5-alpha-dihydrotestosterone [extracellular] | several | - | - | -
MAR08154 | gal-glcnac-gal-globoside [cytosol] ⇌ gal-glcnac-gal-globoside [extracellular] | several | - | - | -
MAR08158 | sialyl(1,3)-sialyl(2,6)-galactosylgloboside [cytosol] → sialyl(1,3)-sialyl(2,6)-galactosylgloboside [extracellular] | several | - | - | - Closed in the default model.
MAR08161 | sialyl(2,3)-sialyl(2,6)-galactosylgloboside [cytosol] → sialyl(2,3)-sialyl(2,6)-galactosylgloboside [extracellular] | several | - | - | - Closed in the default model.
MAR08164 | disialylgalactosylgloboside [cytosol] → disialylgalactosylgloboside [extracellular] | several | - | - | - Closed in the default model.
MAR08214 | digalactosylceramidesulfate [cytosol] ⇌ digalactosylceramidesulfate [extracellular] | several | - | - | -
MAR08223 | fucosyl-galactosylgloboside [cytosol] → fucosyl-galactosylgloboside [extracellular] | several | - | - | - Closed in the default model.
MAR08225 | acetyl-CoA [cytosol] ⇌ acetyl-CoA [Golgi apparatus] | several | - | SLC33A1 | -
MAR08229 | 9-O-acetylated-GD3 [cytosol] ⇌ 9-O-acetylated-GD3 [extracellular] | several | - | - | -
MAR08231 | 9-O-acetylated-GT3 [cytosol] ⇌ 9-O-acetylated-GT3 [extracellular] | several | - | - | -
MAR08240 | sphinganine-1-phosphate [cytosol] ⇌ sphinganine-1-phosphate [extracellular] | several | - | - | -
MAR08247 | sphingosylphosphorylcholine [cytosol] → sphingosylphosphorylcholine [extracellular] | several | - | - | - Closed in the default model.
MAR08253 | galgalgalthcrm heparan sulfate [cytosol] ⇌ galgalgalthcrm heparan sulfate [extracellular] | several | - | - | -
MAR08266 | fucacgalfucgalacglcgalgluside heparan sulfate [cytosol] → fucacgalfucgalacglcgalgluside heparan sulfate [extracellular] | several | - | - | - Closed in the default model.
MAR08270 | fucgalfucgalacglcgalgluside heparan sulfate [cytosol] → fucgalfucgalacglcgalgluside heparan sulfate [extracellular] | several | - | - | - Closed in the default model.
MAR08273 | glycolipid [cytosol] → glycolipid [extracellular] | several | - | - | - Closed in the default model.
MAR08283 | galfuc12gal14acglcgalgluside heparan sulfate [cytosol] → galfuc12gal14acglcgalgluside heparan sulfate [extracellular] | several | - | - | - Closed in the default model.
MAR08290 | type III A glycolipid [cytosol] ⇌ type III A glycolipid [extracellular] | several | - | - | -
MAR08297 | type IIIAb [cytosol] ⇌ type IIIAb [extracellular] | several | - | - | -
MAR08300 | galfucgalacglcgal14acglcgalgluside heparan sulfate [cytosol] → galfucgalacglcgal14acglcgalgluside heparan sulfate [extracellular] | several | - | - | - Closed in the default model.
MAR08304 | galgalfucfucgalacglcgalacglcgal14acglcgalgluside heparan sulfate [cytosol] ⇌ galgalfucfucgalacglcgalacglcgal14acglcgalgluside heparan sulfate [extracellular] | several | - | - | -
MAR08311 | fucfucfucgalacglc13galacglcgal14acglcgalgluside heparan sulfate [cytosol] ⇌ fucfucfucgalacglc13galacglcgal14acglcgalgluside heparan sulfate [extracellular] | several | - | - | -
MAR08313 | fucfuc132galacglcgal14acglcgalgluside heparan sulfate [cytosol] → fucfuc132galacglcgal14acglcgalgluside heparan sulfate [extracellular] | several | - | - | - Closed in the default model.
MAR08315 | fucfucfucgalacglcgal14acglcgalgluside heparan sulfate [cytosol] → fucfucfucgalacglcgal14acglcgalgluside heparan sulfate [extracellular] | several | - | - | - Closed in the default model.
MAR08321 | IV3Neu5Ac,III4Fuc-Lc4Cer [cytosol] ⇌ IV3Neu5Ac,III4Fuc-Lc4Cer [extracellular] | several | - | - | -
MAR08324 | lacto-N-fucopentaosyl-III-ceramide [cytosol] → lacto-N-fucopentaosyl-III-ceramide [extracellular] | several | - | - | - Closed in the default model.